Path2Models BMID000000141700: Starch and sucrose metabolism
Organism: Lactobacillus amylovorus (strain GRL 1112)
20 reactions and 29 genes.
The model assigns no subsystems; reactions are grouped by the KEGG pathway of their KEGG reaction, so a group may be only a fragment of its pathway. Arrows are two-way because the pipeline did not curate directions.

1. alpha-D-Glucose 6-phosphate ketol-isomerase, EC 5.3.1.9
   beta-D-fructofuranose 6-phosphate(2-) ⇌ alpha-D-glucose 6-phosphate(2-)  (intracellular)
   Genes: LA2_03985 or MetaCyc_GI0Z_825_MONOMER

2. alpha-D-Glucose 1-phosphate 1,6-phosphomutase, EC 5.4.2.10, 5.4.2.2, 5.4.2.5, 5.4.2.6, 5.4.2.8
   alpha-D-glucose 6-phosphate(2-) ⇌ alpha-D-glucose 1-phosphate(2-)  (intracellular)
   Genes: LA2_03535 or MetaCyc_GI0Z_739_MONOMER

3. UTP:alpha-D-glucose-1-phosphate uridylyltransferase, EC 2.7.7.9
   H(+) + diphosphate(3-) + UDP-D-glucose(2-) ⇌ H(+) + UTP (3-) + alpha-D-glucose 1-phosphate(2-)  (intracellular)
   Genes: LA2_03235 or LA2_09485 or MetaCyc_GI0Z_679_MONOMER or MetaCyc_GI0Z_1871_MONOMER

4. ATP:alpha-D-glucose-1-phosphate adenylyltransferase, EC 2.7.7.27
   H(+) + ATP + alpha-D-glucose 1-phosphate(2-) ⇌ diphosphate(3-) + ADP-D-glucose  (intracellular)
   Genes: LA2_03510 or LA2_03515 or MetaCyc_GI0Z_735_MONOMER or MetaCyc_GI0Z_734_MONOMER

5. ADP-glucose:1,4-alpha-D-glucan 4-alpha-D-glucosyltransferase, EC 2.4.1.21
   linear maltodextrin + ADP ⇌ ADP-D-glucose + linear maltodextrin  (intracellular)
   Genes: LA2_03520

6. 1,4-alpha-D-Glucan:1,4-alpha-D-glucan 6-alpha-D-(1,4-alpha-D-glucano)-transferase, EC 2.4.1.18
   linear maltodextrin ⇌ starch  (intracellular)
   Genes: LA2_03505

7. 1,4-alpha-D-Glucan:orthophosphate alpha-D-glucosyltransferase, EC 2.4.1.1
   linear maltodextrin + alpha-D-glucose 1-phosphate(2-) ⇌ starch + phosphate  (intracellular)
   Genes: LA2_03525

8. 1,4-alpha-D-Glucan:1,4-alpha-D-glucan 4-alpha-D-glycosyltransferase, EC 2.4.1.25
   maltose ⇌ D-glucopyranose + linear maltodextrin  (intracellular)
   Genes: LA2_09990 or LA2_10280

9. alpha,alpha-Trehalose-6-phosphate phosphoglucohydrolase, EC 3.2.1.122, 3.2.1.93
   H2O + alpha,alpha-trehalose 6-phosphate(2-) ⇌ D-glucopyranose + beta-D-glucose 6-phosphate(2-)  (intracellular)
   Genes: LA2_09470

10. beta-D-Glucose 1-phosphate 1,6-phosphomutase, EC 5.4.2.6
   beta-D-glucose 1-phosphate(2-) ⇌ beta-D-glucose 6-phosphate(2-)  (intracellular)
   Genes: LA2_10265 or MetaCyc_GI0Z_2021_MONOMER

11. Maltose-6'-phosphate 6-phosphoglucohydrolase, EC 3.2.1.122
   H2O + maltose 6'-phosphate(2-) ⇌ D-glucopyranose + beta-D-glucose 6-phosphate(2-)  (intracellular)
   Genes: LA2_09470

12. Maltose:phosphate 1-beta-D-glucosyltransferase, EC 2.4.1.8
   maltose + phosphate ⇌ D-glucopyranose + beta-D-glucose 1-phosphate(2-)  (intracellular)
   Genes: LA2_10270

13. sucrose:phosphate alpha-D-glucosyltransferase, EC 2.4.1.7
   sucrose + phosphate ⇌ beta-D-fructofuranose + alpha-D-glucose 1-phosphate(2-)  (intracellular)
   Genes: LA2_08275 or MetaCyc_GI0Z_1625_MONOMER

14. ATP:D-fructose 6-phosphotransferase, EC 2.7.1.1, 2.7.1.4
   H(+) + ADP + beta-D-fructofuranose 6-phosphate(2-) ⇌ beta-D-fructofuranose + ATP  (intracellular)
   Genes: LA2_00075 or MetaCyc_GI0Z_15_MONOMER or MetaCyc_GI0Z_19_MONOMER

15. Sucrose 6-phosphate fructohydrolase, EC 3.2.1.26, 3.2.1.-
   H2O + Sucrose 6-phosphate ⇌ beta-D-fructofuranose + alpha-D-glucose 6-phosphate(2-)  (intracellular)
   Genes: LA2_02065

16. sucrose alpha-glucohydrolase, EC 3.2.1.20, 3.2.1.21, 3.2.1.22, 3.2.1.26, 3.2.1.48
   sucrose + H2O ⇌ beta-D-fructofuranose + alpha-D-glucose  (intracellular)
   Genes: LA2_09990 or LA2_10280 or LA2_02065

17. maltose glucohydrolase, EC 3.2.1.20
   maltose + H2O ⇌ 2 alpha-D-glucose  (intracellular)
   Genes: LA2_09990 or LA2_10280

18. protein-Npi-phospho-L-histidine:sugar phosphotransferase, EC 2.7.1.69
   2 H(+) + Sucrose 6-phosphate + Protein histidine ⇌ sucrose + Protein N(pi)-phospho-L-histidine  (intracellular)
   Genes: LA2_02070

19. R02780, EC 2.7.1.69
   2 H(+) + alpha,alpha-trehalose 6-phosphate(2-) + Protein histidine ⇌ alpha,alpha-trehalose + Protein N(pi)-phospho-L-histidine  (intracellular)
   Genes: LA2_03160

20. Protein-N(pai)-phosphohistidine:sugar N(pai)-phosphotransferase, EC 2.7.1.69
   2 H(+) + maltose 6'-phosphate(2-) + Protein histidine ⇌ maltose + Protein N(pi)-phospho-L-histidine  (intracellular)
   Genes: LA2_03160